# Oxidative phosphorylation - Staphylococcus aureus subsp. aureus ST228/10497 (MRSA)
KEGG pathway sauj00190
Organism: Staphylococcus aureus subsp. aureus ST228/10497 (MRSA) (Prokaryotes > Bacteria > Bacilli > Staphylococcus)
Genes are placed on KEGG's reference pathway by orthology. The organism may not use every step.
Class: Metabolism > Energy metabolism

[Reactions]
- Succinate + Quinone => Fumarate + Hydroquinone. Quinone + Succinate <=> Hydroquinone + Fumarate (R02164, EC 1.3.5.1). Catalysed by succinate dehydrogenase flavoprotein subunit: SAI2T2_1008190; succinate dehydrogenase iron-sulfur subunit: SAI2T2_1008200; succinate dehydrogenase cytochrome b subunit: sdhC (SAI2T2_1008180).

[Other genes on the map]
- SAI2T2_1006600: FAD-dependent pyridine nucleotide-disulphide oxidoreductase [K03885; EC 1.6.5.9]
- ctaB (SAI2T2_1007960): Protoheme IX farnesyltransferase [K02257; EC 2.5.1.141]
- ctaA (SAI2T2_1007950): Cytochrome oxidase assembly protein [K02259; EC 1.17.99.9]
- qoxC (SAI2T2_1007510): Cytochrome aa3 quinol oxidase, subunit III [K02828; EC 7.1.1.5]
- qoxB (SAI2T2_1007520): Cytochrome aa3 quinol oxidase, subunit I [K02827; EC 7.1.1.5]
- SAI2T2_1007530: Putative quinol oxidase polypeptide II [K02826; EC 7.1.1.5]
- SAI2T2_1007720: Cytochrome ubiquinol oxidase [K00425; EC 7.1.1.7]
- SAI2T2_1007730: MW0969 protein [K00426; EC 7.1.1.7]
- atpA (SAI2T2_1015510): ATP synthase subunit alpha [K02111; EC 7.1.2.2, 7.2.2.1]
- atpD (SAI2T2_1015490): ATP synthase subunit beta [K02112; EC 7.1.2.2, 7.2.2.1]
- atpG (SAI2T2_1015500): ATP synthase gamma chain [K02115]
- atpH (SAI2T2_1015520): ATP synthase subunit delta [K02113]
- atpB (SAI2T2_1015540): ATP synthase subunit a [K02108]
- atpF (SAI2T2_1015530): ATP synthase subunit b [K02109]
- ppaC (SAI2T2_1014580): Probable manganese-dependent inorganic pyrophosphatase [K15986; EC 3.6.1.1]
